E. coli iJR904 (bioasp/meneco-pp): Murein Recycling
Organism: an organism or community that the file does not name
35 reactions.
The model file names no subsystems; reactions are grouped by the subsystem or pathway that their identifiers have in BiGG, VMH, KEGG or MetaCyc, so a group may be only a fragment of its pathway.

reaction | equation | compartment | EC | gene rule | PMID
LALGP: L-alanyl-gamma-L-glutamate peptidase | L-alanine-L-glutamate + H2O → glu-L + ala-L | cytosol | 3.4.13.18 | - | -
MDDEP2pp: Murein D,D-endopeptidase (murein3px4p) (periplasm) | H2O + Two disacharide linked murein units, tripeptide crosslinked tetrapeptide (A2pm->D-ala) (middle of chain) → Two linked disacharide tetrapeptide and tripeptide murein units (uncrosslinked, middle of chain) | periplasm | - | - | -
MLTGY2pp: Murein lytic transglycosylase (murein4p3p) (periplasm) | Two linked disacharide tetrapeptide and tripeptide murein units (uncrosslinked, middle of chain) → N-Acetyl-D-glucosamine(anhydrous)N-Acetylmuramyl-tetrapeptide + N-Acetyl-D-glucosamine(anhydrous)N-Acetylmuramyl-tripeptide | periplasm | - | - | -
AGM3PApp: N-Acetyl-D-glucosamine(anhydrous)N-Acetylmuramyl-tripeptide amidase (periplasm) | N-Acetyl-D-glucosamine(anhydrous)N-Acetylmuramyl-tripeptide + H2O → L-alanine-D-glutamate-meso-2,6-diaminoheptanedioate + N-Acetyl-D-glucosamine(anhydrous)N-Acetylmuramic acid | periplasm | - | - | -
3PEPTabcpp: Tripeptide (LalaDgluMdap) transport via ABC system (periplasm) | ATP C10H12N5O13P3 [cytosol] + H2O [cytosol] + L-alanine-D-glutamate-meso-2,6-diaminoheptanedioate [periplasm] → ADP C10H12N5O10P2 [cytosol] + H+ [cytosol] + L-alanine-D-glutamate-meso-2,6-diaminoheptanedioate [cytosol] + Phosphate [cytosol] | several | - | - | -
LADGMDH: L-alanyl-gamma-D-glutamyl-meso-diaminopimelate hydrolase | L-alanine-D-glutamate-meso-2,6-diaminoheptanedioate + H2O → L-alanine-D-glutamate + Meso-2,6-Diaminoheptanedioate | cytosol | - | - | -
UM3PL: UDP-N-acetylmuramate:L-alanyl-gamma-D-glutamyl-meso-diaminopimelate ligase | L-alanine-D-glutamate-meso-2,6-diaminoheptanedioate + ATP C10H12N5O13P3 + UDP-N-acetylmuramate → ADP C10H12N5O10P2 + H+ + UDP-N-acetylmuramoyl-L-alanyl-D-gamma-glutamyl-meso-2,6-diaminopimelate + Phosphate | cytosol | - | - | -
AGMt2pp: GlcNAc-anhMurNAc transport in via proton symport (periplasm) | N-Acetyl-D-glucosamine(anhydrous)N-Acetylmuramic acid [periplasm] + H+ [periplasm] → H+ [cytosol] + N-Acetyl-D-glucosamine(anhydrous)N-Acetylmuramic acid [cytosol] | several | - | - | -
AGMH: N-Acetyl-D-glucosamine(anhydrous)N-Acetylmuramyl beta -1,4-N-acetylglucosaminidase | N-Acetyl-D-glucosamine(anhydrous)N-Acetylmuramic acid + H2O → N-Acetyl-D-glucosamine + 1,6-anhydrous-N-Acetylmuramate | cytosol | - | - | -
ACGAMK: N-acetylglucosamine kinase | N-Acetyl-D-glucosamine + ATP C10H12N5O13P3 → ADP C10H12N5O10P2 + H+ + N-Acetyl-D-glucosamine 6-phosphate | cytosol | 2.7.1.59 | - | -
ANHMK: 1,6-anhydrous-N-Acetylmuramate kinase | 1,6-anhydrous-N-Acetylmuramate + ATP C10H12N5O13P3 + H2O → ADP C10H12N5O10P2 + H+ + N-acetylmuramate 6-phosphate | cytosol | - | - | -
AGM3Pt2pp: GlcNAc-anhMurNAc tripeptide transport in via proton symport (periplasm) | N-Acetyl-D-glucosamine(anhydrous)N-Acetylmuramyl-tripeptide [periplasm] + H+ [periplasm] → N-Acetyl-D-glucosamine(anhydrous)N-Acetylmuramyl-tripeptide [cytosol] + H+ [cytosol] | several | - | - | -
AGM3PA: N-Acetyl-D-glucosamine(anhydrous)N-Acetylmuramyl-tripeptide amidase | N-Acetyl-D-glucosamine(anhydrous)N-Acetylmuramyl-tripeptide + H2O → L-alanine-D-glutamate-meso-2,6-diaminoheptanedioate + N-Acetyl-D-glucosamine(anhydrous)N-Acetylmuramic acid | cytosol | - | - | -
AGM3PH: N-Acetyl-D-glucosamine(anhydrous)N-Acetylmuramyl-tripeptide beta -1,4-N-acetylglucosaminidase | N-Acetyl-D-glucosamine(anhydrous)N-Acetylmuramyl-tripeptide + H2O → 1,6-anhydrous-N-Acetylmuramyl-tripeptide + N-Acetyl-D-glucosamine | cytosol | - | - | -
AM3PA: Anhydrous-N-Acetylmuramyl-tripeptide amidase | 1,6-anhydrous-N-Acetylmuramyl-tripeptide + H2O → L-alanine-D-glutamate-meso-2,6-diaminoheptanedioate + 1,6-anhydrous-N-Acetylmuramate | cytosol | - | - | -
AGM4PApp: N-Acetyl-D-glucosamine(anhydrous)N-Acetylmuramyl-tetrapeptide amidase (periplasm) | N-Acetyl-D-glucosamine(anhydrous)N-Acetylmuramyl-tetrapeptide + H2O → L-alanine-D-glutamate-meso-2,6-diaminoheptanedioate-D-alanine + N-Acetyl-D-glucosamine(anhydrous)N-Acetylmuramic acid | periplasm | - | - | -
4PCPpp: Tetrapeptide L,D-carboxypeptidase (periplasm) | L-alanine-D-glutamate-meso-2,6-diaminoheptanedioate-D-alanine + H2O → L-alanine-D-glutamate-meso-2,6-diaminoheptanedioate + ala-D | periplasm | - | - | -
4PEPTabcpp: Tetrapeptide (LalaDgluMdapDala) transport via ABC system (periplasm) | ATP C10H12N5O13P3 [cytosol] + H2O [cytosol] + L-alanine-D-glutamate-meso-2,6-diaminoheptanedioate-D-alanine [periplasm] → ADP C10H12N5O10P2 [cytosol] + L-alanine-D-glutamate-meso-2,6-diaminoheptanedioate-D-alanine [cytosol] + H+ [cytosol] + Phosphate [cytosol] | several | - | - | -
4PCP: Tetrapeptide L,D-carboxypeptidase | L-alanine-D-glutamate-meso-2,6-diaminoheptanedioate-D-alanine + H2O → L-alanine-D-glutamate-meso-2,6-diaminoheptanedioate + ala-D | cytosol | - | - | -
UM4PL: UDP-N-acetylmuramate:L-alanyl-gamma-D-glutamyl-meso-diaminopimelate-D-alanine ligase | L-alanine-D-glutamate-meso-2,6-diaminoheptanedioate-D-alanine + ATP C10H12N5O13P3 + UDP-N-acetylmuramate → ADP C10H12N5O10P2 + H+ + Phosphate + UDP-N-acetylmuramoyl-L-alanyl-D-gamma-glutamyl-meso-2,6-diaminopimelate-D-alanine | cytosol | - | - | -
UM4PCP: UDP-N-acetylmuramoyl-L-alanyl-D-gamma-glutamyl-meso-2,6-diaminopimelate-D-alanine L,D-carboxypeptidase | H2O + UDP-N-acetylmuramoyl-L-alanyl-D-gamma-glutamyl-meso-2,6-diaminopimelate-D-alanine → UDP-N-acetylmuramoyl-L-alanyl-D-gamma-glutamyl-meso-2,6-diaminopimelate + ala-D | cytosol | - | - | -
AGM4PCPpp: N-Acetyl-D-glucosamine(anhydrous)N-Acetylmuramyl-tetrapeptide L,D-carboxypeptidase (periplasmic) | N-Acetyl-D-glucosamine(anhydrous)N-Acetylmuramyl-tetrapeptide + H2O → N-Acetyl-D-glucosamine(anhydrous)N-Acetylmuramyl-tripeptide + ala-D | periplasm | - | - | -
AGM4Pt2pp: GlcNAc-anhMurNAc tetrapeptide transport in via proton symport (periplasm) | N-Acetyl-D-glucosamine(anhydrous)N-Acetylmuramyl-tetrapeptide [periplasm] + H+ [periplasm] → H+ [cytosol] + N-Acetyl-D-glucosamine(anhydrous)N-Acetylmuramyl-tetrapeptide [cytosol] | several | - | - | -
AGM4PA: N-Acetyl-D-glucosamine(anhydrous)N-Acetylmuramyl-tetrapeptide amidase | N-Acetyl-D-glucosamine(anhydrous)N-Acetylmuramyl-tetrapeptide + H2O → L-alanine-D-glutamate-meso-2,6-diaminoheptanedioate-D-alanine + N-Acetyl-D-glucosamine(anhydrous)N-Acetylmuramic acid | cytosol | - | - | -
AGM4PCP: N-Acetyl-D-glucosamine(anhydrous)N-Acetylmuramyl-tetrapeptide L,D-carboxypeptidase | N-Acetyl-D-glucosamine(anhydrous)N-Acetylmuramyl-tetrapeptide + H2O → N-Acetyl-D-glucosamine(anhydrous)N-Acetylmuramyl-tripeptide + ala-D | cytosol | - | - | -
AGM4PH: N-Acetyl-D-glucosamine(anhydrous)N-Acetylmuramyl-tetrapeptide beta -1,4-N-acetylglucosaminidase | N-Acetyl-D-glucosamine(anhydrous)N-Acetylmuramyl-tetrapeptide + H2O → N-Acetyl-D-glucosamine + 1,6-anhydrous-N-Acetylmuramyl-tetrapeptide | cytosol | - | - | -
AM4PCP: Anhydrous-N-Acetylmuramyl-tetrapeptide L,D-carboxypeptidase | 1,6-anhydrous-N-Acetylmuramyl-tetrapeptide + H2O → 1,6-anhydrous-N-Acetylmuramyl-tripeptide + ala-D | cytosol | - | - | -
MDDEP3pp: Murein D,D-endopeptidase (murein5px4p) (periplasm) | H2O + Two disacharide linked murein units, pentapeptide crosslinked tetrapeptide (A2pm->D-ala) (middle of chain) → Two linked disacharide pentapeptide and tetrapeptide murein units (uncrosslinked, middle of chain) | periplasm | - | - | -
MDDEP4pp: Murein D,D-endopeptidase (murein4px4px4p) (periplasm) | H2O + Three disacharide linked murein units (tetrapeptide crosslinked tetrapeptide (A2pm->D-ala) & tetrapeptide corsslinked tetrapeptide (A2pm->D-ala)) (middle of chain) → Three disacharide linked murein units (tetrapeptide crosslinked tetrapeptide (A2pm->D-ala), one uncrosslinked tetrapaptide) (middle of chain) | periplasm | - | - | -
MLTGY4pp: Murein lytic transglycosylase (murein4px4p4p) (periplasm) | Three disacharide linked murein units (tetrapeptide crosslinked tetrapeptide (A2pm->D-ala), one uncrosslinked tetrapaptide) (middle of chain) → N-Acetyl-D-glucosamine(anhydrous)N-Acetylmuramyl-tetrapeptide + Two disacharide linked murein units, tetrapeptide corsslinked tetrapeptide (A2pm->D-ala) (middle of chain) | periplasm | - | - | -
MDDEP1pp: Murein D,D-endopeptidase (murein4px4p) (periplasm) | H2O + Two disacharide linked murein units, tetrapeptide corsslinked tetrapeptide (A2pm->D-ala) (middle of chain) → Two linked disacharide tetrapeptide murein units (uncrosslinked, middle of chain) | periplasm | - | - | -
MLTGY1pp: Murein lytic transglycosylase (murein4p4p) (periplasm) | Two linked disacharide tetrapeptide murein units (uncrosslinked, middle of chain) → 2 N-Acetyl-D-glucosamine(anhydrous)N-Acetylmuramyl-tetrapeptide | periplasm | - | - | -
MLDEP1pp: Murein L,D-endopeptidase (murein3px3p) (periplasm) | H2O + Two disacharide linked murein units, tripeptide crosslinked tripeptide (A2pm->A2pm) (middle of chain) → Two linked disacharide tripeptide murein units (uncrosslinked, middle of chain) | periplasm | - | - | -
MLTGY3pp: Murein lytic transglycosylase (murein3p3p) (periplasm) | Two linked disacharide tripeptide murein units (uncrosslinked, middle of chain) → 2 N-Acetyl-D-glucosamine(anhydrous)N-Acetylmuramyl-tripeptide | periplasm | - | - | -
MLDEP2pp: Murein L,D-endopeptidase (murein5px3p) (periplasm) | H2O + Two disacharide linked murein units, pentapeptide corsslinked tripeptide (A2pm->A2pm) (middle of chain) → Two linked disacharide pentapeptide and tripeptide murein units (uncrosslinked, middle of chain) | periplasm | - | - | -